Gut microbiome atlas model msp_1164: Streptomycin biosynthesis
Organism: [Faecalibacterium] sp. CAG:1138 (metagenomic species pangenome msp_1164)
3 reactions.
The model file names no subsystems; reactions are grouped by the subsystem or pathway that their identifiers have in BiGG, VMH, KEGG or MetaCyc, so a group may be only a fragment of its pathway.

- ATP + D-Glucose → ADP + D-glucose-6-phosphate in the cytosol. ATP:D-glucose 6-phosphotransferase (EC 2.7.1.1, 2.7.1.2), no gene assigned.
- H2O + Inositol 3-phosphate → Phosphate + H+ + L-Inositol in the cytosol. 1D-myo-Inositol 3-phosphate phosphahydrolase (EC 3.1.3.25), no gene assigned.
- Glucose-1-phosphate + TTP ⇌ PPi + dTDPglucose in the cytosol. dTTP:alpha-D-glucose-1-phosphate thymidylyltransferase (EC 2.7.7.24, 2.7.7.33), no gene assigned.